Pantothenate and CoA biosynthesis in Bacillus sp. 1NLA3E
Subsystem of KBase model GCF_000242895.2, a genome-scale metabolic model of Bacillus sp. 1NLA3E. It holds 11 reactions and 10 genes.
The model file names no subsystems; reactions are grouped by the subsystem or pathway that their identifiers have in BiGG, VMH, KEGG or MetaCyc, so a group may be only a fragment of its pathway.

1. CoA:apo-[acyl-carrier-protein] pantetheinephosphotransferase (rxn06023_c0), EC 2.7.8.-, 2.7.8.7
   CoA + apo-ACP ⇌ Adenosine 3-5-bisphosphate + ACP  (cytosol)
   Genes: B1NLA3E_RS01100
   KEGG R01625

2. ATP:pantothenate 4'-phosphotransferase (rxn12510_c0), EC 2.7.1.33
   ATP + PAN ⇌ ADP + H+ + 4-phosphopantothenate  (cytosol)
   Genes: B1NLA3E_RS00390
   KEGG R03018

3. (R)-4'-Phosphopantothenate:L-cysteine ligase (rxn09177_c0), EC 6.3.2.5
   CTP + L-Cysteine + 4-phosphopantothenate → PPi + CMP + 2 H+ + (R)-4'-Phosphopantothenoyl-L-cysteine  (cytosol)
   Genes: B1NLA3E_RS06725
   KEGG R04231

4. N-[(R)-4'-Phosphopantothenoyl]-L-cysteine carboxy-lyase (rxn02341_c0), EC 4.1.1.36
   H+ + (R)-4'-Phosphopantothenoyl-L-cysteine → CO2 + Phosphopantetheine  (cytosol)
   Genes: B1NLA3E_RS06725
   KEGG R03269

5. ATP:pantetheine-4'-phosphate adenylyltransferase (rxn02175_c0), EC 2.7.7.3
   ATP + Phosphopantetheine ⇌ PPi + Dephospho-CoA  (cytosol)
   Genes: B1NLA3E_RS06410
   KEGG R03035

6. ATP:dephospho-CoA 3'-phosphotransferase (rxn00100_c0), EC 2.7.1.24
   ATP + Dephospho-CoA → ADP + CoA + H+  (cytosol)
   Genes: B1NLA3E_RS17740
   KEGG R00130

7. (R)-4'-Phosphopantothenate:L-cysteine ligase (rxn12512_c0), EC 6.3.2.5, 6.3.2.51
   ATP + L-Cysteine + 4-phosphopantothenate → PPi + AMP + 2 H+ + (R)-4'-Phosphopantothenoyl-L-cysteine  (cytosol)
   Genes: B1NLA3E_RS06725
   KEGG R04230

8. (R)-Pantoate:NADP+ 2-oxidoreductase (rxn01790_c0), EC 1.1.1.169
   NADP + Pantoate ⇌ NADPH + H+ + 2-Dehydropantoate  (cytosol)
   Genes: B1NLA3E_RS17495 or (B1NLA3E_RS02360 and B1NLA3E_RS06460)
   KEGG R02472

9. 5,10-Methylenetetrahydrofolate:3-methyl-2-oxobutanoate hydroxymethyltransferase (rxn00912_c0), EC 2.1.2.11
   H2O + 3-Methyl-2-oxobutanoate + 5-10-Methylenetetrahydrofolate ⇌ Tetrahydrofolate + 2-Dehydropantoate  (cytosol)
   Genes: B1NLA3E_RS15280
   KEGG R01226

10. 2,3-Dihydroxy-3-methylbutanoate:NADP+ oxidoreductase (isomerizing) (rxn02186_c0), EC 1.1.1.86
   NADPH + H+ + ALCTT ⇌ NADP + 2,3-Dihydroxy-isovalerate  (cytosol)
   Genes: B1NLA3E_RS17495
   KEGG R03051

11. 2,3-Dihydroxy-3-methylbutanoate hydro-lyase (rxn00898_c0), EC 4.2.1.9
   2,3-Dihydroxy-isovalerate → H2O + 3-Methyl-2-oxobutanoate  (cytosol)
   Genes: B1NLA3E_RS10940
   KEGG R01209